Arginine biosynthesis in Saccharomyces cerevisiae S288C
Subsystem of Model Exported from COBRA Toolbox (hongzhonglu/yeast_GEM_multi_omics_analysis), a genome-scale metabolic model of Saccharomyces cerevisiae S288C. It holds 7 reactions and 6 genes.

reaction | equation | compartment | EC | gene rule | PMID
ornithine carbamoyltransferase | carbamoyl phosphate + ornithine → H+ + L-citrulline + phosphate | cytoplasm | - | ARG3 | -
argininosuccinate synthase | ATP + L-aspartate + L-citrulline ⇌ (N(omega)-L-arginino)succinic acid + AMP + diphosphate + H+ | cytoplasm | - | ARG1 | -
argininosuccinate lyase | (N(omega)-L-arginino)succinic acid ⇌ fumarate + L-arginine | cytoplasm | - | ARG4 | -
acetylglutamate kinase | ATP + N-acetyl-L-glutamate → ADP + N-acetyl-L-gamma-glutamyl phosphate | cytoplasm | - | ARG56 | -
N-acetyl-g-glutamyl-phosphate reductase | H+ + N-acetyl-L-gamma-glutamyl phosphate + NADPH → 2-acetamido-5-oxopentanoate + NADP(+) + phosphate | cytoplasm | - | ARG56 | -
acteylornithine transaminase | 2-acetamido-5-oxopentanoate + L-glutamate → 2-oxoglutarate + N(2)-acetyl-L-ornithine | cytoplasm | - | ARG8 | -
ornithine transacetylase | L-glutamate + N(2)-acetyl-L-ornithine → N-acetyl-L-glutamate + ornithine | cytoplasm | - | ARG7 | -